B_ovatus (behzadk/ParaGEM): genome-scale metabolic model of an organism or community that the file does not name
File B_ovatus.xml in the GitHub repository behzadk/ParaGEM.

The model has 1552 reactions, 1106 metabolites and 680 genes. Metabolites by compartment: cytosol 767, extracellular space 172, periplasm 167.
The model file names no subsystems; reactions are grouped by the subsystem or pathway that their identifiers have in BiGG, VMH, KEGG or MetaCyc, so a group may be only a fragment of its pathway.

Subsystems (reactions, genes):
- Exchange and demand reactions: 171, 0
- Cell Envelope Biosynthesis: 117, 40
- Transport, Inner Membrane: 109, 39
- Cofactor and Prosthetic Group Biosynthesis: 108, 87
- Glycerophospholipid metabolism: 98, 15
- Nucleotide Salvage Pathway: 97, 43
- Alternate Carbon Metabolism: 87, 91
- Transport: 79, 52
- Transport, Outer Membrane Porin: 70, 3
- Lipopolysaccharide Biosynthesis / Recycling: 43, 18
- Transport, extracellular: 42, 20
- Inorganic Ion Transport and Metabolism: 26, 19
- Tyrosine, Tryptophan, and Phenylalanine Metabolism: 23, 29
- Membrane Lipid Metabolism: 22, 11
- Purine and Pyrimidine Biosynthesis: 22, 24
- Murein Recycling: 21, 15
- Arginine and proline metabolism: 20, 15
- Glycolysis / Gluconeogenesis: 19, 27
- Folate Metabolism: 18, 14
- Transport, Outer Membrane: 17, 8
- Methionine Metabolism: 16, 12
- Valine, leucine, and isoleucine metabolism: 15, 12
- Histidine metabolism: 14, 14
- Pentose phosphate pathway: 14, 13
- Reactions with no subsystem: 13, 9
- Murein Biosynthesis: 12, 7
- Threonine and Lysine Metabolism: 12, 13
- Citric Acid Cycle: 11, 10
- Cysteine Metabolism: 9, 17
- Oxidative Phosphorylation: 9, 15
- Glycine and Serine Metabolism: 9, 11
- Alanine and Aspartate Metabolism: 8, 13
- Amino Acid Metabolism: 7, 5
- Vitamins and Cofactor Biosynthesis: 7, 3
- Energy Metabolism: 7, 8
- Glutamate metabolism: 7, 11
- Pyruvate metabolism: 6, 7
- Nitrogen metabolism: 6, 4
- Mannan Metabolism: 6, 2
- Xylan Metabolism: 6, 5
- Nucleotides and nucleic acids: 5, 2
- 4 hydroxyphenylacetate catabolism: 5, 3
- Pyrimidine metabolism: 5, 3
- Amino acids and related molecules: 5, 4
- NAD Metabolism: 5, 6
- Lysine biosynthesis: 4, 3
- Coenzymes and prosthetic groups: 4, 2
- TCA cycle: 4, 7
- Methylglyoxal Metabolism: 4, 7
- Fatty Acid Metabolism: 4, 0
- Central Metabolism: 4, 6
- Galactose metabolism: 4, 2
- Anaplerotic Reactions: 4, 5
- Lipids: 3, 3
- Fatty Acid Degradation: 3, 2
- Nucleotide Metabolism: 3, 3
- Purine metabolism: 3, 1
- Starch metabolism: 3, 2
- Butanoate metabolism: 3, 3
- Fatty acid activation: 3, 2
- Glycine, serine, alanine, and threonine metabolism: 3, 3
- Fatty acid synthesis: 3, 2
- Fructose and mannose metabolism: 3, 3
- Nucleotides: 2, 3
- Tryptophan metabolism: 2, 1
- Carbohydrates and related molecules: 2, 3
- Alanine, aspartate and glutamate metabolism: 2, 1
- Starch and sucrose metabolism: 2, 2
- Secondary transporters: 2, 1
- Folate biosynthesis: 2, 2
- Riboflavin metabolism: 2, 2
- Lysine metabolism: 2, 0
- Glucan Metabolism: 2, 3
- Laminarine Metabolism: 2, 3
- Membrane bioenergetics: 2, 1
- Biomass and maintenance functions: 2, 3
- Gluconeogenesis: 2, 1
- Respiration: 2, 3
- Ubiquinone and other terpenoid-quinone biosynthesis: 1, 1
- Pentose and glucuronate interconversions: 1, 1
- Aminosugars metabolism: 1, 0
- Propanoate metabolism: 1, 1
- IMP Biosynthesis: 1, 1
- Glycerolipid metabolism: 1, 1
- Alternate Carbon and Nitrogen source, Amines and Polyamines Metabolism: 1, 1
- Pyrimidine catabolism: 1, 1
- Iron uptake and metabolism: 1, 0
- Respiratory chain: 1, 2
- Glycine, serine and threonine metabolism: 1, 1
- One carbon pool by folate: 1, 2
- Putative Transporters: 1, 1
- Glyoxylate Metabolism: 1, 1
- Glycogen Metabolism: 1, 1
- Glutathione metabolism: 1, 1
- Nitrite metabolism: 1, 1
- Tyrosine metabolism: 1, 1
- Fatty acid elongation: 1, 2
- Terpenoid backbone biosynthesis: 1, 1
- Inositol phosphate metabolism: 1, 1
- Nicotinate and nicotinamide metabolism: 1, 1
- Other: 1, 0
- Nitrate Reduction Pathway: 1, 0
- Aromatic Acid Breakdown: 1, 1
- Vitamin B6 metabolism: 1, 1
- Pyridoxine Metabolism: 1, 1
- Glyoxylate and dicarboxylate metabolism: 1, 0
- Oxidoreduction of electron transfer metabolites: 1, 0
- FUM transport: 1, 1
- Lipopolysaccharide biosynthesis: 1, 1
- Cofactor and Prosthetic Group Metabolism: 1, 6

Biomass reaction Biomass reaction: 0.00022315 10-Formyltetrahydrofolate [cytosol] + 0.514035 L-Alanine [cytosol] + 0.00022315 S-Adenosyl-L-methionine [cytosol] + 0.295991 L-Arginine [cytosol] + 0.241217 L-Asparagine [cytosol] + 0.241217 L-Aspartate [cytosol] + 54.1613 ATP [cytosol] + 0.00520851 Calcium [cytosol] + 0.00520851 Chloride [cytosol] + 0.000576388 Coenzyme A [cytosol] + 0.000100067 Co2+ [cytosol] + 0.133598 CTP [cytosol] + 0.000709478 Cu2+ [cytosol] + 0.0916417 L-Cysteine [cytosol] + 0.0261836 DATP [cytosol] + 0.0270352 DCTP [cytosol] + 0.0270352 DGTP [cytosol] + 0.0261836 DTTP [cytosol] + 0.00022315 Flavin adenine dinucleotide oxidized [cytosol] + 0.00671952 Fe2+ [cytosol] + 0.00781326 Fe3+ [cytosol] + 0.263337 L-Glutamine [cytosol] + 0.263337 L-Glutamate [cytosol] + 0.613051 Glycine [cytosol] + 0.215241 GTP [cytosol] + 48.6343 H2O [cytosol] + 0.0948018 L-Histidine [cytosol] + 0.290725 L-Isoleucine [cytosol] + 0.195325 Potassium [cytosol] + 0.0194691 KDO(2)-lipid IV(A) [periplasm] + 0.450835 L-Leucine [cytosol] + 0.343392 L-Lysine [cytosol] + 0.15379 L-Methionine [cytosol] + 0.00868085 Magnesium [cytosol] + 0.00022315 5,10-Methylenetetrahydrofolate [cytosol] + 0.000691466 Mn2+ [cytosol] + 0.000100067 Menaquinol 8 [cytosol] + 0.0139034 Two disacharide linked murein units, pentapeptide crosslinked tetrapeptide (A2pm->D-ala) (middle of chain) [periplasm] + 0.00183223 Nicotinamide adenine dinucleotide [cytosol] + 0.000447301 Nicotinamide adenine dinucleotide phosphate [cytosol] + 0.01788 Phosphatidylethanolamine (dihexadecanoyl, n-C16:0) [cytosol] + 0.045977 Phosphatidylethanolamine (dihexadecanoyl, n-C16:0) [periplasm] + 0.0541905 Phosphatidylethanolamine (dihexadec-9enoyl, n-C16:1) [cytosol] + 0.0210742 Phosphatidylethanolamine (dihexadec-9enoyl, n-C16:1) [periplasm] + 0.18539 L-Phenylalanine [cytosol] + 0.00022315 Protoheme [cytosol] + 0.221204 L-Proline [cytosol] + 0.00022315 Pyridoxal 5'-phosphate [cytosol] + 0.00022315 Riboflavin [cytosol] + 0.215937 L-Serine [cytosol] + 0.00022315 Siroheme [cytosol] + 0.00434092 Sulfate [cytosol] + 0.00022315 5,6,7,8-Tetrahydrofolate [cytosol] + 0.00022315 Thiamine diphosphate [cytosol] + 0.253858 L-Threonine [cytosol] + 0.0568813 L-Tryptophan [cytosol] + 0.137989 L-Tyrosine [cytosol] + 0.144201 UTP [cytosol] + 0.423447 L-Valine [cytosol] + 0.00034123 Zinc [cytosol] => 53.9864 ADP [cytosol] + 53.9864 H+ [cytosol] + 53.982 Phosphate [cytosol] + 0.774424 Diphosphate [cytosol]